Thioalkalivibrio_SEED_model (Leosair/MetNet): Taurine and hypotaurine metabolism
Organism: an organism or community that the file does not name
3 reactions and 3 genes.
The model file names no subsystems; reactions are grouped by the subsystem or pathway that their identifiers have in BiGG, VMH, KEGG or MetaCyc, so a group may be only a fragment of its pathway.

- ATP + Acetate ⇌ ADP + Acetylphosphate in the cytosol_0. ATP:acetate phosphotransferase (EC 2.7.2.1, 2.7.2.15), encoded by fig.6666666.1085916.peg.569.
- Phosphate + Acetyl-CoA ⇌ CoA + Acetylphosphate in the cytosol_0. acetyl CoA phosphate acetyltransferase (EC 2.3.1.8), encoded by fig.6666666.1085916.peg.818.
- L-Arginine + Taurine ⇌ Ornithine + Taurocyamine in the cytosol_0. L-arginine:taurine amidinotransferase (EC 2.1.4.1), encoded by fig.6666666.1085916.peg.1505.

Genes: fig.6666666.1085916.peg.569, fig.6666666.1085916.peg.1505, fig.6666666.1085916.peg.818